Nitrogen metabolism in Pyrococcus furiosus COM1
Subsystem of Path2Models BMID000000142275, a genome-scale metabolic model of Pyrococcus furiosus COM1. It holds 11 reactions and 10 genes.
The model assigns no subsystems; reactions are grouped by the KEGG pathway of their KEGG reaction, so a group may be only a fragment of its pathway. Arrows are two-way because the pipeline did not curate directions.

reaction | equation | compartment | EC | gene rule | PMID
MNXR32767_i: L-Glutamate:ammonia ligase (ADP-forming) | H(+) + L-glutamine zwitterion + ADP + phosphate <=> NH4(+) + ATP + L-glutamate | intracellular | 6.3.1.2 | glnA [PFC_01365] | -
MNXR31609_i: L-Glutamate:NADP+ oxidoreductase (transaminating) | H(+) + 2-oxoglutarate + L-glutamine zwitterion + NADPH <=> NADP(+) + 2 L-glutamate | intracellular | 1.4.1.13 | gltA [PFC_05850] or gltA [PFC_09035] or PFC_RS09215 [PFC_09330] or PFC_RS01740 [PFC_01730] or gdhA [PFC_07240] or PFC_RS09985 [PFC_10095] or PFC_RS03045 [PFC_03130] or PFC_RS04455 [PFC_04580] | -
MNXR31608_i: L-glutamate:NAD+ oxidoreductase (transaminating) | H(+) + NADH(2-) + 2-oxoglutarate + L-glutamine zwitterion <=> NAD(+) + 2 L-glutamate | intracellular | 1.4.1.14 | gltA [PFC_05850] or gltA [PFC_09035] or PFC_RS09215 [PFC_09330] or PFC_RS01740 [PFC_01730] or gdhA [PFC_07240] or PFC_RS09985 [PFC_10095] or PFC_RS03045 [PFC_03130] or PFC_RS04455 [PFC_04580] | -
MNXR32818_i: L-glutamate:NAD+ oxidoreductase (deaminating) | H2O + NAD(+) + L-glutamate <=> H(+) + NADH(2-) + NH4(+) + 2-oxoglutarate | intracellular | 1.4.1.2, 1.4.1.3, 1.4.1.4 | gdhA [PFC_07240] or PFC_RS01740 [PFC_01730] or gltA [PFC_05850] or gltA [PFC_09035] or PFC_RS09215 [PFC_09330] or PFC_RS09985 [PFC_10095] | -
MNXR33333_i: L-Glutamate:NADP+ oxidoreductase (deaminating) | H2O + NADP(+) + L-glutamate <=> H(+) + NH4(+) + 2-oxoglutarate + NADPH | intracellular | 1.4.1.13, 1.4.1.2, 1.4.1.3, 1.4.1.4 | gdhA [PFC_07240] or PFC_RS01740 [PFC_01730] or gltA [PFC_05850] or gltA [PFC_09035] or PFC_RS09215 [PFC_09330] or PFC_RS09985 [PFC_10095] | -
MNXR55793_i: NIRBD-RXN.c | 5 H(+) + 3 NADH(2-) + nitrite <=> NH4(+) + 2 H2O + 3 NAD(+) | intracellular | 1.6.6.-, 1.7.1.4 | PFC_RS05080 [PFC_05200] | -
MNXR55794_i: Nitrite reductase (NAD(P)H) | 5 H(+) + nitrite + 3 NADPH <=> NH4(+) + 2 H2O + 3 NADP(+) | intracellular | 1.7.1.4 | PFC_RS05080 [PFC_05200] | -
MNXR6370_i: Carbon-dioxide:ammonia ligase (ADP-forming,carbamate-phosphorylating) | 3 H(+) + carbamoyl phosphate(2-) + 2 ADP + phosphate <=> CO(2) + NH4(+) + H2O + 2 ATP | intracellular | 6.3.4.16 | arcC [PFC_02540] | -
MNXR56716_i: Ammonia:ferredoxin oxidoreductase | 7 H(+) + nitrite + 6 reduced ferredoxin <=> NH4(+) + 6 oxidized ferredoxin + 2 H2O | intracellular | 1.7.7.1 | PFC_RS05080 [PFC_05200] | -
MNXR16264_i: ammonia:ferricytochrome-c oxidoreductase | 6 H(+) + nitrite + 6 ferrocytochrome c <=> NH4(+) + 2 H2O + 6 ferricytochrome c | intracellular | 1.7.2.2 | PFC_RS05080 [PFC_05200] | -
MNXR5992_i: ATP:carbamate phosphotransferase | ATP + carbamate <=> carbamoyl phosphate(2-) + ADP | intracellular | 2.7.2.2, 6.3.4.16 | arcC [PFC_02540] | -

Genes: gltA, PFC_RS09215, PFC_RS01740, gdhA, PFC_RS09985, PFC_RS03045, PFC_RS04455, glnA, PFC_RS05080, arcC